1717.498 (emmamglass/PATHGENN): Retinol metabolism
Organism: Corynebacterium diphtheriae
3 reactions and 3 genes.
The model file names no subsystems; reactions are grouped by the subsystem or pathway that their identifiers have in BiGG, VMH, KEGG or MetaCyc, so a group may be only a fragment of its pathway.
The model names genes by KEGG entries, such as cde:CDHC02_2010. These are probably homologs, not this organism's own genes.

1. Retinol Dehydrogenase (rxn32074_c), EC 1.1.1.1, 1.1.1.105
   Retinol + NAD ⇌ Retinal + NADH + H+  (cytosol)
   Genes: cde:CDHC02_2010 or nzo:SAMEA4504057_0298

2. Retinol: Nadp+ Oxidoreductase (rxn33016_c), EC 1.1.1.-, 1.1.1.300
   NADP + Retinol ⇌ NADPH + H+ + Retinal  (cytosol)
   Genes: dge:Dgeo_1140

3. rxn11894 (rxn11894_c), EC 1.1.1.-
   9-cis-Retinol + NADP ⇌ 9-cis-Retinal + NADPH + H+  (cytosol)
   Genes: dge:Dgeo_1140